Pentose and glucuronate interconversions in Streptococcus pyogenes serotype M12 (strain MGAS9429)
Subsystem of Path2Models BMID000000140407, a genome-scale metabolic model of Streptococcus pyogenes serotype M12 (strain MGAS9429). It holds 6 reactions and 16 genes.
The model assigns no subsystems; reactions are grouped by the KEGG pathway of their KEGG reaction, so a group may be only a fragment of its pathway. Arrows are two-way because the pipeline did not curate directions.

reaction | equation | compartment | EC | gene rule | PMID
MNXR4653_i: D-Ribulose-5-phosphate 3-epimerase | D-xylulose 5-phosphate(2-) <=> D-ribulose 5-phosphate(2-) | intracellular | 5.1.3.1 | MGAS9429_Spy0226 or MetaCyc_GHLY_276_MONOMER | -
MNXR3177_i: 3-dehydro-L-gulonate-6-phosphate carboxy-lyase | H(+) + 3-dehydro-L-gulonate 6-phosphate <=> L-xylulose 5-phosphate(2-) + CO(2) | intracellular | 4.1.1.85 | MGAS9429_Spy0153 or MetaCyc_GHLY_203_MONOMER | -
MNXR5347_i: L-ribulose-5-phosphate 3-epimerase | L-xylulose 5-phosphate(2-) <=> L-ribulose 5-phosphate(2-) | intracellular | 5.-.-.-, 5.1.3.1, 5.1.3.22 | MGAS9429_Spy0154 or MetaCyc_GHLY_204_MONOMER | -
MNXR4588_i: L-ribulose-5-phosphate 4-epimerase | D-xylulose 5-phosphate(2-) <=> L-ribulose 5-phosphate(2-) | intracellular | 5.1.3.4 | MGAS9429_Spy0155 or MetaCyc_GHLY_205_MONOMER | -
MNXR37123_i: UTP:alpha-D-glucose-1-phosphate uridylyltransferase | H(+) + diphosphate(3-) + UDP-D-glucose(2-) <=> H(+) + UTP (3-) + alpha-D-glucose 1-phosphate(2-) | intracellular | 2.7.7.9 | MGAS9429_Spy0194 or MGAS9429_Spy1864 or MetaCyc_GHLY_244_MONOMER or MetaCyc_GHLY_1945_MONOMER | -
MNXR24865_i: UDP-glucose:NAD+ 6-oxidoreductase | H2O + UDP-D-glucose(2-) + 2 NAD(+) <=> 3 H(+) + 2 NADH(2-) + UDP-alpha-D-glucuronate(3-) | intracellular | 1.1.1.22 | MGAS9429_Spy0448 or MGAS9429_Spy1863 or MetaCyc_GHLY_504_MONOMER or MetaCyc_GHLY_1944_MONOMER | -